Cardiolipin Biosynthesis CL(10:0/i-16:0/i-19:0/a-25:0) (SMP0181857, PW183549)

Organism: Homo sapiens
Category: Metabolite Pathway / Metabolic

Description:
Cardiolipin (CL) is an important component of the inner mitochondrial membrane where it constitutes about 20% of the total lipid composition. It is essential for the optimal function of numerous enzymes that are involved in mitochondrial energy metabolism (Wikipedia). Cardiolipin biosynthesis occurs mainly in the mitochondria, but there also exists an alternative synthesis route for CDP-diacylglycerol that takes place in the endoplasmic reticulum. This second route may supplement this pathway. All membrane-localized enzymes are coloured dark green in the image. First, dihydroxyacetone phosphate (or glycerone phosphate) from glycolysis is used by the cytosolic enzyme glycerol-3-phosphate dehydrogenase [NAD(+)] to synthesize sn-glycerol 3-phosphate. Second, the mitochondrial outer membrane enzyme glycerol-3-phosphate acyltransferase esterifies an acyl-group to the sn-1 position of sn-glycerol 3-phosphate to form 1-acyl-sn-glycerol 3-phosphate (lysophosphatidic acid or LPA). Third, the enzyme 1-acyl-sn-glycerol-3-phosphate acyltransferase converts LPA into phosphatidic acid (PA or 1,2-diacyl-sn-glycerol 3-phosphate) by esterifying an acyl-group to the sn-2 position of the glycerol backbone. PA is then transferred to the inner mitochondrial membrane to continue cardiolipin synthesis. Fourth, magnesium-dependent phosphatidate cytidylyltransferase catalyzes the conversion of PA into CDP-diacylglycerol. Fifth, CDP-diacylglycerol--glycerol-3-phosphate 3-phosphatidyltransferase synthesizes phosphatidylglycerophosphate (PGP). Sixth, phosphatidylglycerophosphatase and protein-tyrosine phosphatase dephosphorylates PGP to form phosphatidylglycerol (PG). Last, cardiolipin synthase catalyzes the synthesis of cardiolipin by transferring a phosphatidyl group from a second CDP-diacylglycerol to PG. It requires a divalent metal cation cofactor.

Reactions among these elements:
1. Dihydroxyacetone phosphate + NADH => Glycerol 3-phosphate + NAD; catalysed by Glycerol-3-phosphate dehydrogenase [NAD(+)], cytoplasmic (GPD1)
2. Decanoyl-CoA + Glycerol 3-phosphate => Coenzyme A + LysoPA(10:0/0:0); catalysed by Glycerol-3-phosphate acyltransferase (GPAM), glycerol-3-phosphate acyltransferase
3. LysoPA(10:0/0:0) + Isohexadecanoyl-CoA => Coenzyme A + PA(10:0/i-16:0); catalysed by 1-Acyl-sn-glycerol-3-phosphate acyltransferase epsilon

Proteins:
Glycerol-3-phosphate dehydrogenase [NAD(+)], cytoplasmic (GPD1, P21695); 1-Acyl-sn-glycerol-3-phosphate acyltransferase epsilon (AGPAT5, Q9NUQ2); Phosphatidate cytidylyltransferase 2 (CDS2, O95674); CDP-diacylglycerol--glycerol-3-phosphate 3-phosphatidyltransferase, mitochondrial (PGS1, Q32NB8); Phosphatidylglycerophosphatase and protein-tyrosine phosphatase 1 (PTPMT1, Q8WUK0); Cardiolipin synthase (CRLS1, Q9UJA2); Glycerol-3-phosphate acyltransferase

Genes in the diagram:
GPAM

Metabolites:
CDP-DG(i-19:0/a-25:0); Coenzyme A; Cytidine monophosphate; Cytidine triphosphate; Decanoyl-CoA; Dihydroxyacetone phosphate; Glycerol 3-phosphate; Hydrogen Ion; Isohexadecanoyl-CoA; LysoPA(10:0/0:0); NAD; NADH; PA(10:0/i-16:0); PG(16:0/16:0); Phosphate; Pyrophosphate; Water

References:
PMID 16678169, PMID 21173190, PMID 22409430, PMID 18238778, PMID 16460752, PMID 24549054, PMID 7772607, PMID 14702039, PMID 17974005